Glycerolipid metabolism in Lacticaseibacillus rhamnosus
Subsystem of Lactobacillus rhamnosus PEL6 (Tjmoutinho/Lactobacillus), a genome-scale metabolic model of Lacticaseibacillus rhamnosus. It holds 3 reactions and 5 genes.
The model file names no subsystems; reactions are grouped by the subsystem or pathway that their identifiers have in BiGG, VMH, KEGG or MetaCyc, so a group may be only a fragment of its pathway.

- NAD + Glycerol <-> NADH + H+ + Glycerone in the cytosol. glycerol:NAD+ 2-oxidoreductase (EC 1.1.1.6), encoded by 1457396_._3_._peg_._2324 or 1457396_._3_._peg_._2324.
- ATP + Glycerol <-> ADP + H+ + Glycerol-3-phosphate in the cytosol. ATP:glycerol 3-phosphotransferase (EC 2.7.1.30), encoded by 1457396_._3_._peg_._583 or 1457396_._3_._peg_._856.
- NAD + Glycerol <-> NADH + H+ + D-Glyceraldehyde in the cytosol. Glycerol:NAD+ oxidoreductase (EC 1.1.1.-, 1.1.1.1, 1.1.1.21), encoded by 1457396_._3_._peg_._1933 or 1457396_._3_._peg_._2644.

Genes: 1457396_._3_._peg_._2324, 1457396_._3_._peg_._583, 1457396_._3_._peg_._856, 1457396_._3_._peg_._1933, 1457396_._3_._peg_._2644